Pathway: Sulfur cycle - Sulfitobacter sp. DSM 110093
KEGG pathway sulm01320
Organism: Sulfitobacter sp. DSM 110093 (Prokaryotes > Bacteria > Alphaproteobacteria > Rhodobacterales)
Genes are placed on KEGG's reference pathway by orthology. The organism may not use every step.
Only part of this genome's gene assignments is listed here.
Class: Pathway map

[Reactions]
  Sulfate => Adenylyl sulfate. ATP + Sulfate <=> Diphosphate + Adenylyl sulfate (R00529, EC 2.7.7.4). Catalysed by sulfate adenylyltransferase subunit 2: cysD_1 (DSM110093_03592), cysD_2 (DSM110093_03853); sulfate adenylyltransferase: sat/cysC (DSM110093_00767).
